One subsystem of miBC2022_Anaerocaecibacter_muris_CLA_AA_M11-draft (thh32/MiMiC2), a genome-scale metabolic model of an organism or community that the file does not name: 23 reactions and 6 genes.

reaction | equation | compartment | EC | gene rule | PMID
D-Fructose-1,6-bisphosphate 1-phosphohydrolase | H2O + D-fructose-1,6-bisphosphate => Phosphate + D-fructose-6-phosphate | cytosol | 3.1.3.11 | - | -
D-Fructose 6-phosphate:D-glyceraldehyde-3-phosphate glycolaldehyde transferase | D-fructose-6-phosphate + Glyceraldehyde3-phosphate <=> D-Xylulose5-phosphate + D-Erythrose4-phosphate | cytosol | 2.2.1.1 | NODE_1_length_400106_cov_444.264081_167497_169449 | -
D-Ribulose-5-phosphate 3-epimerase | D-Ribulose5-phosphate <=> D-Xylulose5-phosphate | cytosol | 5.1.3.1 | NODE_5_length_175385_cov_428.275281_60993_61625 | -
Sedoheptulose-7-phosphate:D-glyceraldehyde-3-phosphate glycolaldehyde transferase | Glyceraldehyde3-phosphate + Sedoheptulose7-phosphate <=> ribose-5-phosphate + D-Xylulose5-phosphate | cytosol | 2.2.1.1 | NODE_1_length_400106_cov_444.264081_167497_169449 | -
D-ribose-5-phosphate aldose-ketose-isomerase | ribose-5-phosphate <=> D-Ribulose5-phosphate | cytosol | 5.3.1.6 | - | -
D-ribose-5-phosphate aldose-ketose-isomerase | alpha-D-Ribose 5-phosphate <=> D-Ribulose5-phosphate | cytosol | 5.3.1.6 | - | -
sedoheptulose-7-phosphate:D-glyceraldehyde-3-phosphate glycolaldehydetransferase | ribose-5-phosphate + Aminofructose 6-phosphate <=> Sedoheptulose7-phosphate + Iminoerythrose 4-phosphate | cytosol | 2.2.1.1 | NODE_1_length_400106_cov_444.264081_167497_169449 | -
D-Sedoheptulose-7-phosphate:thiamin diphosphate glycolaldehydetransferase | TPP + Sedoheptulose7-phosphate <=> ribose-5-phosphate + 2-(1,2-Dihydroxyethyl)-TPP | cytosol | 2.2.1.1 | NODE_1_length_400106_cov_444.264081_167497_169449 | -
D-xylulose-5-phosphate:thiamin diphosphate glycolaldehydetransferase | TPP + D-Xylulose5-phosphate <=> Glyceraldehyde3-phosphate + 2-(1,2-Dihydroxyethyl)-TPP | cytosol | 2.2.1.1 | NODE_1_length_400106_cov_444.264081_167497_169449 | -
D-glyceraldehyde-3-phosphate aldose-ketose-isomerase | Glyceraldehyde3-phosphate <=> Glycerone-phosphate | cytosol | 5.3.1.1 | NODE_7_length_114401_cov_452.492285_63130_63870 | -
D-fructose-1,6-bisphosphate D-glyceraldehyde-3-phosphate-lyase (glycerone-phosphate-forming) | D-fructose-1,6-bisphosphate <=> Glycerone-phosphate + Glyceraldehyde3-phosphate | cytosol | 4.1.2.13, 4.1.2.7 | NODE_9_length_69915_cov_456.240528_3189_4106 | -
Sedoheptulose 1,7-bisphosphate D-glyceraldehyde-3-phosphate-lyase | Sedoheptulose 1,7-bisphosphate <=> Glycerone-phosphate + D-Erythrose4-phosphate | cytosol | 4.1.2.13, 4.1.2.7 | NODE_9_length_69915_cov_456.240528_3189_4106 | -
D-Fructose 1-phosphate D-glyceraldehyde-3-phosphate-lyase | D-fructose-1-phosphate <=> Glycerone-phosphate + D-Glyceraldehyde | cytosol | 4.1.2.13, 4.1.2.7 | NODE_9_length_69915_cov_456.240528_3189_4106 | -
beta-D-fructose-1,6-bisphosphate D-glyceraldehyde-3-phosphate-lyase (glycerone-phosphate-forming) | 1,6-di-O-phosphonato-beta-D-fructofuranose <=> Glycerone-phosphate + Glyceraldehyde3-phosphate | cytosol | 4.1.2.13, 4.1.2.7 | NODE_9_length_69915_cov_456.240528_3189_4106 | -
Sedoheptulose-7-phosphate:D-glyceraldehyde-3-phosphate glycolaldehyde transferase | Glyceraldehyde3-phosphate + Sedoheptulose7-phosphate <=> D-Xylulose5-phosphate + alpha-D-Ribose 5-phosphate | cytosol | 2.2.1.1 | NODE_1_length_400106_cov_444.264081_167497_169449 | -
beta-D-Fructose 6-phosphate:D-glyceraldehyde-3-phosphate glycolaldehyde transferase | Glyceraldehyde3-phosphate + 6-O-phosphonato-beta-D-fructofuranose <=> D-Xylulose5-phosphate + D-Erythrose4-phosphate | cytosol | 2.2.1.1 | NODE_1_length_400106_cov_444.264081_167497_169449 | -
sedoheptulose-7-phosphate:D-glyceraldehyde-3-phosphate glycolaldehydetransferase | Aminofructose 6-phosphate + alpha-D-Ribose 5-phosphate <=> Sedoheptulose7-phosphate + Iminoerythrose 4-phosphate | cytosol | 2.2.1.1 | NODE_1_length_400106_cov_444.264081_167497_169449 | -
D-Sedoheptulose-7-phosphate:thiamin diphosphate glycolaldehydetransferase | TPP + Sedoheptulose7-phosphate <=> 2-(1,2-Dihydroxyethyl)-TPP + alpha-D-Ribose 5-phosphate | cytosol | 2.2.1.1 | NODE_1_length_400106_cov_444.264081_167497_169449 | -
ATP:3-phospho-D-glycerate 1-phosphotransferase | ATP + 3-Phosphoglycerate <=> ADP + 1,3-Bisphospho-D-glycerate | cytosol | 2.7.2.3 | NODE_2_length_399085_cov_448.486211_225025_226326 | -
D-Glyceraldehyde-3-phosphate:NADP+ oxidoreductase(phosphorylating) | H+ + NADPH + 1,3-Bisphospho-D-glycerate => Phosphate + NADP + Glyceraldehyde3-phosphate | cytosol | 1.2.1.13 | NODE_9_length_69915_cov_456.240528_1200_142 | -
beta-D-Fructose 1,6-bisphosphate 1-phosphohydrolase | H2O + 1,6-di-O-phosphonato-beta-D-fructofuranose => Phosphate + 6-O-phosphonato-beta-D-fructofuranose | cytosol | 3.1.3.11 | - | -
Fructose-bisphosphatase | H2O + 1,6-di-O-phosphonato-beta-D-fructofuranose => Phosphate + D-fructose-6-phosphate | cytosol | 3.1.3.11 | - | -
Ribulose Phosphate 3 Epimerase | L-ribulose-5-phosphate <=> L-Xylulose 5-phosphate | cytosol | 5.1.3.1 | NODE_5_length_175385_cov_428.275281_60993_61625 | -

Subsystem: Calvin-Benson-Bassham cycle